EMBL GEMs Helicobacter hepaticus ATCC 51449: Citric Acid Cycle
Organism: Helicobacter hepaticus ATCC 51449
7 reactions and 7 genes.
The model file names no subsystems; reactions are grouped by the subsystem or pathway that their identifiers have in BiGG, VMH, KEGG or MetaCyc, so a group may be only a fragment of its pathway.

1. Fumarase, EC 4.2.1.2
   Fumarate + H2O <=> L-Malate  (cytosol)
   Genes: WP_011116631.1 and WP_011116632.1

2. Malate dehydrogenase, EC 1.1.1.37
   L-Malate + Nicotinamide adenine dinucleotide <=> H+ + Nicotinamide adenine dinucleotide - reduced + Oxaloacetate  (cytosol)
   Genes: WP_011116411.1

3. Citrate synthase, EC 2.3.3.3
   Acetyl-CoA + H2O + Oxaloacetate => Citrate + Coenzyme A + H+  (cytosol)
   Genes: WP_011116333.1

4. Aconitase, EC 4.2.1.3
   Citrate <=> Isocitrate  (cytosol)
   Genes: WP_011116576.1

5. Isocitrate dehydrogenase (NADP), EC 1.1.1.42
   Isocitrate + Nicotinamide adenine dinucleotide phosphate <=> 2-Oxoglutarate + CO2 + Nicotinamide adenine dinucleotide phosphate - reduced  (cytosol)
   Genes: WP_011116036.1

6. Malate dehydrogenase (ubiquinone 8 as acceptor)
   L-Malate + Ubiquinone-8 => Oxaloacetate + Ubiquinol-8  (cytosol)
   Genes: WP_011116559.1

7. Malate dehydrogenase (menaquinone 8 as acceptor)
   L-Malate + Menaquinone 8 => Menaquinol 8 + Oxaloacetate  (cytosol)
   Genes: WP_011116559.1